One subsystem of target_model_Cluster24_t1pks (kaist-sbml/gem), a genome-scale metabolic model of an organism or community that the file does not name: 95 reactions and 44 genes.

1. 2',3'-cyclic-nucleotide phosphodiesterase (UMP)
   H2O + 2',3'-Cyclic UMP => H+ + 3'-UMP  (extracellular)
   Genes: XNR_RS24100

2. 3'-nucleotidase (UMP)
   H2O + 3'-UMP => Uridine + Phosphate  (extracellular)
   Genes: XNR_RS24100

3. 2',3'-cyclic-nucleotide phosphodiesterase (CMP)
   2',3'-Cyclic CMP + H2O => 3'-cmp + H+  (extracellular)
   Genes: XNR_RS24100

4. 3'-nucleotidase (CMP)
   H2O + 3'-cmp => Phosphate + Cytidine  (extracellular)
   Genes: XNR_RS24100

5. 2',3'-cyclic-nucleotide phosphodiesterase (AMP)
   H2O + 2',3'-Cyclic AMP => H+ + 3'-AMP  (extracellular)
   Genes: XNR_RS24100

6. 3'-nucleotidase (AMP)
   3'-AMP + H2O => Phosphate + Adenosine  (extracellular)
   Genes: XNR_RS24100

7. 2',3'-cyclic-nucleotide phosphodiesterase (GMP)
   H2O + 2',3'-Cyclic GMP => 3'-GMP + H+  (extracellular)
   Genes: XNR_RS24100

8. 3'-nucleotidase (GMP)
   H2O + 3'-GMP => Guanosine + Phosphate  (extracellular)
   Genes: XNR_RS24100

9. Adenosine deaminase, EC 3.5.4.4
   Adenosine + H+ + H2O => Ammonium + Inosine  (cytoplasm)
   Genes: XNR_RS18335 or XNR_RS05865 or XNR_RS21755 or XNR_RS19765 or XNR_RS19765 or XNR_RS05865

10. purine-nucleoside phosphorylase (Inosine), EC 2.4.2.1, 2.4.2.15
   Inosine + Phosphate <=> alpha-D-Ribose 1-phosphate + Hypoxanthine  (cytoplasm)
   Genes: XNR_RS19870

11. hypoxanthine dehydrogenase, EC 1.17.1.4
   H2O + Hypoxanthine + NAD+ => Xanthine + H+ + NADH  (cytoplasm)
   Genes: (XNR_RS03245 and XNR_RS09090 and XNR_RS03235 and XNR_RS28485 and XNR_RS01805) or (XNR_RS02810 and XNR_RS02805 and XNR_RS03235 and XNR_RS02800) or (XNR_RS03235 and XNR_RS02800 and XNR_RS01805 and XNR_RS02805 and XNR_RS02810 and XNR_RS01800)

12. purine-nucleoside phosphorylase (Xanthosine), EC 2.4.2.-, 2.4.2.1
   Xanthosine + Phosphate <=> alpha-D-Ribose 1-phosphate + Xanthine  (cytoplasm)
   Genes: XNR_RS19870

13. purine-nucleoside phosphorylase (Adenosine), EC 2.4.2.1
   Adenosine + Phosphate <=> Adenine + alpha-D-Ribose 1-phosphate  (cytoplasm)
   Genes: XNR_RS19870

14. adenine phosphoribosyltransferase, EC 2.4.2.7, 2.4.2.8
   5-Phospho-alpha-D-ribose 1-diphosphate + Adenine => AMP + Diphosphate  (cytoplasm)
   Genes: XNR_RS26465

15. purine-nucleoside phosphorylase (Deoxyadenosine), EC 2.4.2.1
   Deoxyadenosine + Phosphate <=> 2-Deoxy-D-ribose 1-phosphate + Adenine  (cytoplasm)
   Genes: XNR_RS19870

16. deoxyuridine phosphorylase, EC 2.4.2.1, 2.4.2.2, 2.4.2.3
   Deoxyuridine + Phosphate <=> Uracil + 2-Deoxy-D-ribose 1-phosphate  (cytoplasm)
   Genes: XNR_RS19705

17. purine-nucleoside phosphorylase (Deoxyguanosine), EC 2.4.2.1, 2.4.2.4
   Phosphate + Deoxyguanosine <=> Guanine + 2-Deoxy-D-ribose 1-phosphate  (cytoplasm)
   Genes: XNR_RS19870

18. purine-nucleoside phosphorylase (Deoxyinosine), EC 2.4.2.1, 2.4.2.4
   Phosphate + Deoxyinosine <=> 2-Deoxy-D-ribose 1-phosphate + Hypoxanthine  (cytoplasm)
   Genes: XNR_RS19870

19. thymidine phosphorylase, EC 2.4.2.2, 2.4.2.4
   Phosphate + Thymidine <=> 2-Deoxy-D-ribose 1-phosphate + Thymine  (cytoplasm)
   Genes: XNR_RS19705

20. hypoxanthine phosphoribosyltransferase (Hypoxanthine), EC 2.4.2.8
   5-Phospho-alpha-D-ribose 1-diphosphate + Hypoxanthine => Diphosphate + IMP  (cytoplasm)
   Genes: XNR_RS17010

21. guanine phosphoribosyltransferase, EC 2.4.2.22, 2.4.2.7, 2.4.2.8
   Guanine + 5-Phospho-alpha-D-ribose 1-diphosphate => Diphosphate + GMP  (cytoplasm)
   Genes: XNR_RS17010

22. guanylate kinase (GMP:ATP, irreversible)
   ATP + GMP => ADP + GDP  (cytoplasm)
   Genes: XNR_RS26630

23. guanylate kinase (GMP:dATP, irreversible)
   dATP + GMP => GDP + dADP  (cytoplasm)
   Genes: XNR_RS26630

24. deoxyadenylate kinase, EC 2.7.4.11, 2.7.4.13, 2.7.4.3
   dAMP + ATP <=> ADP + dADP  (cytoplasm)
   Genes: XNR_RS18580

25. nucleoside-diphosphate kinase (ATP:dADP), EC 2.7.4.6
   ATP + dADP <=> ADP + dATP  (cytoplasm)
   Genes: XNR_RS21460

26. Nucleoside triphosphate pyrophosphorylase (datp), EC 3.6.1.19, 3.6.1.9
   H2O + dATP => H+ + Diphosphate + dAMP  (cytoplasm)
   Genes: XNR_RS09965

27. purine-nucleoside phosphorylase (Guanosine), EC 2.4.2.1, 2.4.2.15
   Guanosine + Phosphate <=> Guanine + alpha-D-Ribose 1-phosphate  (cytoplasm)
   Genes: XNR_RS19870

28. uracil phosphoribosyltransferase, EC 2.4.2.9
   Uracil + 5-Phospho-alpha-D-ribose 1-diphosphate => UMP + Diphosphate  (cytoplasm)
   Genes: XNR_RS26585

29. UMP kinase, EC 2.7.4.14, 2.7.4.22, 2.7.4.4
   UMP + ATP <=> ADP + UDP  (cytoplasm)
   Genes: XNR_RS05950

30. xanthine dehydrogenase, EC 1.17.1.4
   NAD+ + Xanthine + H2O => H+ + Urate + NADH  (cytoplasm)
   Genes: (XNR_RS03245 and XNR_RS09090 and XNR_RS03235 and XNR_RS28485 and XNR_RS01805) or (XNR_RS02805 and XNR_RS03235 and XNR_RS02800)

31. adenylate kinase, EC 2.7.4.3
   ATP + AMP <=> 2 ADP  (cytoplasm)
   Genes: XNR_RS18580

32. adentylate kinase (GTP, irreversible)
   GTP + AMP => GDP + ADP  (cytoplasm)
   Genes: XNR_RS18580

33. adenylate cyclase, EC 4.6.1.1
   ATP => Diphosphate + cAMP  (cytoplasm)
   Genes: XNR_RS12880 or XNR_RS19930

34. adenosine kinase, EC 2.7.1.20, 2.7.1.74
   ATP + Adenosine => H+ + AMP + ADP  (cytoplasm)
   Genes: XNR_RS23385

35. ADPribose diphosphatase, EC 3.6.1.13
   ADPribose + H2O => 2 H+ + alpha-D-Ribose 5-phosphate + AMP  (cytoplasm)
   Genes: XNR_RS25010

36. Cytosine deaminase, EC 3.5.4.1
   H2O + H+ + Cytosine => Uracil + Ammonium  (cytoplasm)
   Genes: XNR_RS18295

37. cytidine deaminase, EC 3.5.4.5
   H2O + Cytidine + H+ => Ammonium + Uridine  (cytoplasm)
   Genes: XNR_RS19700

38. cytidylate kinase (CMP), EC 2.7.4.14, 2.7.4.25
   ATP + CMP <=> CDP + ADP  (cytoplasm)
   Genes: XNR_RS25075

39. nucleoside-diphosphate kinase (ATP:CDP), EC 2.7.4.6
   ATP + CDP <=> CTP + ADP  (cytoplasm)
   Genes: XNR_RS21460

40. dCTP deaminase, EC 3.5.4.13
   H2O + H+ + CTP => UTP + Ammonium  (cytoplasm)
   Genes: XNR_RS15520

41. nucleoside-diphosphate kinase (ATP:UDP), EC 2.7.4.6
   ATP + UDP <=> ADP + UTP  (cytoplasm)
   Genes: XNR_RS21460

42. Nucleoside triphosphate pyrophosphorylase (utp), EC 3.6.1.8, 3.6.1.9
   H2O + UTP => H+ + UMP + Diphosphate  (cytoplasm)
   Genes: XNR_RS09965

43. nucleoside-triphosphatase (CTP), EC 3.6.1.15, 3.6.1.5
   CTP + H2O => H+ + Phosphate + CDP  (cytoplasm)
   Genes: XNR_RS03320

44. ribonucleoside-diphosphate reductase (CDP), EC 1.17.4.1
   CDP + Reduced thioredoxin => H2O + Oxidized thioredoxin + dCDP  (cytoplasm)
   Genes: (XNR_RS07835 and XNR_RS07830 and XNR_RS05245) or (XNR_RS28145 and XNR_RS05245) or XNR_RS14865 or XNR_RS14865

45. cytidylate kinase (dCMP), EC 2.7.4.13, 2.7.4.14, 2.7.4.25
   dCMP + ATP <=> dCDP + ADP  (cytoplasm)
   Genes: XNR_RS25075

46. nucleoside-diphosphate kinase (ATP:dCDP), EC 2.7.4.6
   ATP + dCDP <=> ADP + dCTP  (cytoplasm)
   Genes: XNR_RS21460

47. dCTP deaminase, EC 3.5.4.13
   H2O + dCTP + H+ => dUTP + Ammonium  (cytoplasm)
   Genes: XNR_RS15520

48. dUTP diphosphatase, EC 3.6.1.-, 3.6.1.23, 3.6.1.9
   H2O + dUTP => dUMP + Diphosphate + H+  (cytoplasm)
   Genes: XNR_RS04975

49. thymidylate synthase (Flavin-dependent), EC 2.1.1.45
   5,10-Methylenetetrahydrofolate + Reduced FMN + dUMP => dTMP + 5,6,7,8-Tetrahydrofolate + FMN  (cytoplasm)
   Genes: XNR_RS05575

50. dTMP kinase, EC 2.7.4.12, 2.7.4.13, 2.7.4.9
   ATP + dTMP <=> ADP + dTDP  (cytoplasm)

51. nucleoside-diphosphate kinase (ATP:dTDP), EC 2.7.4.6
   ATP + dTDP <=> dTTP + ADP  (cytoplasm)
   Genes: XNR_RS21460

52. Nucleoside triphosphate pyrophosphorylase (dttp), EC 3.6.1.19, 3.6.1.9
   H2O + dTTP => H+ + Diphosphate + dTMP  (cytoplasm)
   Genes: XNR_RS09965

53. nucleoside-diphosphate kinase (ATP:dUDP), EC 2.7.4.6
   ATP + dUDP <=> ADP + dUTP  (cytoplasm)
   Genes: XNR_RS21460

54. Nucleoside triphosphate pyrophosphorylase (dctp), EC 3.6.1.12, 3.6.1.65, 3.6.1.9
   dCTP + H2O => H+ + dCMP + Diphosphate  (cytoplasm)
   Genes: XNR_RS09965

55. ribonucleoside-diphosphate reductase (CDP) (mycothiol)
   CDP + 2 mycothiol (reduced) => mycothiol (oxidized - dimer) + dCDP + H2O  (cytoplasm)
   Genes: (XNR_RS07835 and XNR_RS07830 and XNR_RS05245) or XNR_RS05245

56. Nucleoside triphosphate pyrophosphorylase (ctp), EC 3.6.1.65, 3.6.1.8, 3.6.1.9
   H2O + CTP => CMP + Diphosphate + H+  (cytoplasm)
   Genes: XNR_RS09965

57. Deoxyadenosine deaminase, EC 3.5.4.4
   Deoxyadenosine + H2O + H+ => Ammonium + Deoxyinosine  (cytoplasm)
   Genes: XNR_RS18335 or XNR_RS05865 or XNR_RS21755 or XNR_RS19765 or XNR_RS19765 or XNR_RS05865

58. deoxycytidine deaminase, EC 3.5.4.5
   H2O + Deoxycytidine + H+ => Deoxyuridine + Ammonium  (cytoplasm)
   Genes: XNR_RS19700

59. guanylate cyclase, EC 4.6.1.1, 4.6.1.2
   GTP => 3',5'-Cyclic GMP + Diphosphate  (cytoplasm)
   Genes: XNR_RS12880 or XNR_RS19930

60. nucleoside-diphosphate kinase (ATP:GDP), EC 2.7.4.6
   ATP + GDP <=> ADP + GTP  (cytoplasm)
   Genes: XNR_RS21460

61. nicotinate-nucleotide adenylyltransferase
   ATP + Nicotinate D-ribonucleotide + H+ => Diphosphate + Deamino-NAD+  (cytoplasm)
   Genes: XNR_RS21580

62. 5'-nucleotidase (XMP)
   H2O + Xanthosine 5'-phosphate => Phosphate + Xanthosine  (extracellular)
   Genes: XNR_RS16420

63. 5'-nucleotidase (IMP)
   H2O + IMP => Phosphate + Inosine  (extracellular)
   Genes: XNR_RS16420

64. 5'-nucleotidase (dIMP)
   H2O + dIMP => Deoxyinosine + Phosphate  (extracellular)
   Genes: XNR_RS16420

65. 5'-nucleotidase (dUMP)
   H2O + dUMP => Phosphate + Deoxyuridine  (extracellular)
   Genes: XNR_RS16420

66. 5'-nucleotidase (UMP), EC 3.1.3.5
   UMP + H2O => Uridine + Phosphate  (extracellular)
   Genes: XNR_RS16420

67. 5'-nucleotidase (dCMP)
   H2O + dCMP => Deoxycytidine + Phosphate  (extracellular)
   Genes: XNR_RS16420

68. 5'-nucleotidase (CMP), EC 3.1.3.5, 3.1.3.91
   CMP + H2O => Phosphate + Cytidine  (extracellular)
   Genes: XNR_RS16420

69. 5'-nucleotidase (dTMP)
   H2O + dTMP => Thymidine + Phosphate  (extracellular)
   Genes: XNR_RS16420

70. 5'-nucleotidase (dAMP)
   dAMP + H2O => Deoxyadenosine + Phosphate  (extracellular)
   Genes: XNR_RS16420

71. 5'-nucleotidase (AMP), EC 3.1.3.5
   AMP + H2O => Adenosine + Phosphate  (extracellular)
   Genes: XNR_RS16420

72. 5'-nucleotidase (dGMP)
   dGMP + H2O => Phosphate + Deoxyguanosine  (extracellular)
   Genes: XNR_RS16420

73. 5'-nucleotidase (GMP), EC 3.1.3.5
   GMP + H2O => Phosphate + Guanosine  (extracellular)
   Genes: XNR_RS16420

74. nucleoside-triphosphatase (ATP), EC 3.6.1.15, 3.6.1.3, 3.6.1.5
   ATP + H2O => ADP + Phosphate + H+  (cytoplasm)
   Genes: XNR_RS03320

75. nucleoside-triphosphatase (GTP), EC 3.6.1.15, 3.6.1.5, 3.6.5.1
   GTP + H2O => Phosphate + GDP + H+  (cytoplasm)
   Genes: XNR_RS03320

76. Nucleoside triphosphate pyrophosphorylase (ditp), EC 3.6.1.-, 3.6.1.66
   dITP + H2O => dIMP + H+ + Diphosphate  (cytoplasm)
   Genes: XNR_RS08815

77. Nucleoside triphosphate pyrophosphorylase (xtp), EC 3.6.1.-, 3.6.1.66
   H2O + XTP => H+ + Diphosphate + Xanthosine 5'-phosphate  (cytoplasm)
   Genes: XNR_RS08815

78. Nucleoside triphosphate pyrophosphorylase (gtp), EC 3.6.1.-, 3.6.1.8, 3.6.1.9
   GTP + H2O => H+ + GMP + Diphosphate  (cytoplasm)
   Genes: XNR_RS09965

79. Nucleoside triphosphate pyrophosphorylase (atp), EC 3.6.1.8, 3.6.1.9
   H2O + ATP => H+ + Diphosphate + AMP  (cytoplasm)
   Genes: XNR_RS09965

80. Nucleoside triphosphate tripolyhydrolase
   H2O + GTP => Inorganic triphosphate + Guanosine  (cytoplasm)
   Genes: XNR_RS22205

81. adenylate kinase (Inorganic triphosphate, irreversible)
   Inorganic triphosphate + AMP => ADP + Diphosphate  (cytoplasm)
   Genes: XNR_RS18580

82. ribonucleoside-diphosphate reductase (ADP), EC 1.17.4.1
   Reduced thioredoxin + ADP => Oxidized thioredoxin + dADP + H2O  (cytoplasm)
   Genes: (XNR_RS07835 and XNR_RS07830 and XNR_RS05245) or (XNR_RS28145 and XNR_RS05245) or XNR_RS14865 or XNR_RS14865

83. ribonucleoside-diphosphate reductase (ADP) (mycothiol)
   ADP + 2 mycothiol (reduced) => dADP + mycothiol (oxidized - dimer) + H2O  (cytoplasm)
   Genes: (XNR_RS07835 and XNR_RS07830 and XNR_RS05245) or XNR_RS05245

84. ribonucleoside-diphosphate reductase (GDP), EC 1.17.4.1
   Reduced thioredoxin + GDP => dGDP + Oxidized thioredoxin + H2O  (cytoplasm)
   Genes: (XNR_RS07835 and XNR_RS07830 and XNR_RS05245) or (XNR_RS28145 and XNR_RS05245) or XNR_RS14865 or XNR_RS14865

85. deoxyguanylate kinase (dGMP:ATP), EC 2.7.4.12, 2.7.4.13, 2.7.4.8
   ATP + dGMP <=> dGDP + ADP  (cytoplasm)
   Genes: XNR_RS26630

86. nucleoside-diphosphate kinase (ATP:dGDP), EC 2.7.4.6
   ATP + dGDP <=> dGTP + ADP  (cytoplasm)
   Genes: XNR_RS21460

87. Nucleoside triphosphate pyrophosphorylase (dgtp), EC 3.6.1.-, 3.6.1.19, 3.6.1.9
   dGTP + H2O => H+ + Diphosphate + dGMP  (cytoplasm)
   Genes: XNR_RS09965

88. Nucleoside triphosphate tripolyhydrolase, EC 3.1.5.1
   dGTP + H2O => Inorganic triphosphate + Deoxyguanosine  (cytoplasm)
   Genes: XNR_RS22205

89. ribonucleoside-diphosphate reductase (GDP) (mycothiol)
   GDP + 2 mycothiol (reduced) => H2O + mycothiol (oxidized - dimer) + dGDP  (cytoplasm)
   Genes: (XNR_RS07835 and XNR_RS07830 and XNR_RS05245) or XNR_RS05245

90. ribonucleoside-diphosphate reductase (UDP), EC 1.17.4.1
   UDP + Reduced thioredoxin => Oxidized thioredoxin + dUDP + H2O  (cytoplasm)
   Genes: (XNR_RS07835 and XNR_RS07830 and XNR_RS05245) or (XNR_RS28145 and XNR_RS05245) or XNR_RS14865 or XNR_RS14865

91. ribonucleoside-diphosphate reductase (UDP) (mycothiol)
   UDP + 2 mycothiol (reduced) => H2O + dUDP + mycothiol (oxidized - dimer)  (cytoplasm)
   Genes: (XNR_RS07835 and XNR_RS07830 and XNR_RS05245) or XNR_RS05245

92. adentylate kinase (ITP, irreversible)
   AMP + ITP => ADP + IDP  (cytoplasm)
   Genes: XNR_RS18580

93. nucleoside-diphosphate kinase (ATP:IDP), EC 2.7.4.6
   ATP + IDP <=> ITP + ADP  (cytoplasm)
   Genes: XNR_RS21460

94. nucleoside-triphosphatase (ITP), EC 3.6.1, 3.6.1.5
   H2O + ITP => IDP + Phosphate + H+  (cytoplasm)
   Genes: XNR_RS03320

95. Nucleoside triphosphate pyrophosphorylase (itp), EC 3.6.1.-, 3.6.1.8, 3.6.1.9
   H2O + ITP => IMP + Diphosphate + H+  (cytoplasm)
   Genes: XNR_RS08815

Subsystem: Nucleotide Salvage Pathway